A KEGG organism pathway
Organism: Heyndrickxia coagulans 36D1 (Prokaryotes > Bacteria > Bacilli > Heyndrickxia)
Projected from a reference pathway through KEGG orthologs, so not all of it need apply to this organism.

## Reaction sequence 1
1) D-Glyceraldehyde 3-phosphate + Pyruvate <=> 1-Deoxy-D-xylulose 5-phosphate. Pyruvate + D-Glyceraldehyde 3-phosphate <=> 1-Deoxy-D-xylulose 5-phosphate + CO2 (R05636, EC 2.2.1.7). Catalysed by 1-deoxy-D-xylulose-5-phosphate synthase: Bcoa_2862.
2) 1-Deoxy-D-xylulose 5-phosphate => 2-C-Methyl-D-erythritol 4-phosphate. 2-C-Methyl-D-erythritol 4-phosphate + NADP+ <=> 1-Deoxy-D-xylulose 5-phosphate + NADPH + H+ (R05688, EC 1.1.1.267). Catalysed by 1-deoxy-D-xylulose-5-phosphate reductoisomerase: Bcoa_0022.
3) 2-C-Methyl-D-erythritol 4-phosphate => 4-(Cytidine 5'-diphospho)-2-C-methyl-D-erythritol. 2-C-Methyl-D-erythritol 4-phosphate + CTP <=> 4-(Cytidine 5'-diphospho)-2-C-methyl-D-erythritol + Diphosphate (R05633, EC 2.7.7.60). Catalysed by 2-C-methyl-D-erythritol 4-phosphate cytidylyltransferase: Bcoa_1190.
4) 4-(Cytidine 5'-diphospho)-2-C-methyl-D-erythritol => 2-Phospho-4-(cytidine 5'-diphospho)-2-C-methyl-D-erythritol. 4-(Cytidine 5'-diphospho)-2-C-methyl-D-erythritol + ATP <=> 2-Phospho-4-(cytidine 5'-diphospho)-2-C-methyl-D-erythritol + ADP (R05634, EC 2.7.1.148). Catalysed by 4-diphosphocytidyl-2-C-methyl-D-erythritol kinase: Bcoa_1255.
5) 2-Phospho-4-(cytidine 5'-diphospho)-2-C-methyl-D-erythritol => 2-C-Methyl-D-erythritol 2,4-cyclodiphosphate. 2-Phospho-4-(cytidine 5'-diphospho)-2-C-methyl-D-erythritol <=> 2-C-Methyl-D-erythritol 2,4-cyclodiphosphate + CMP (R05637, EC 4.6.1.12). Catalysed by 2-C-methyl-D-erythritol 2,4-cyclodiphosphate synthase: Bcoa_1189.
6) 2-C-Methyl-D-erythritol 2,4-cyclodiphosphate => 1-Hydroxy-2-methyl-2-butenyl 4-diphosphate. 2-C-Methyl-D-erythritol 2,4-cyclodiphosphate + 2 Reduced ferredoxin <=> 1-Hydroxy-2-methyl-2-butenyl 4-diphosphate + H2O + 2 Oxidized ferredoxin (R08689, EC 1.17.7.1). Catalysed by (E)-4-hydroxy-3-methylbut-2-enyl-diphosphate synthase: Bcoa_2799. Alternatively: 1-Hydroxy-2-methyl-2-butenyl 4-diphosphate + H2O + Oxidized flavodoxin <=> 2-C-Methyl-D-erythritol 2,4-cyclodiphosphate + Reduced flavodoxin (R10859, EC 1.17.7.3). Catalysed by (E)-4-hydroxy-3-methylbut-2-enyl-diphosphate synthase: Bcoa_2799.
7) 1-Hydroxy-2-methyl-2-butenyl 4-diphosphate => Isopentenyl diphosphate. 1-Hydroxy-2-methyl-2-butenyl 4-diphosphate + 2 Reduced ferredoxin + 2 H+ <=> Isopentenyl diphosphate + 2 Oxidized ferredoxin + H2O (R05884, EC 1.17.7.4). Catalysed by 4-hydroxy-3-methylbut-2-en-1-yl diphosphate reductase: Bcoa_2788.
8) Isopentenyl diphosphate <=> Dimethylallyl diphosphate (R01123, EC 5.3.3.2). Catalysed by isopentenyl-diphosphate Delta-isomerase: Bcoa_1925.

## Reaction sequence 2
1) Dimethylallyl diphosphate + Isopentenyl diphosphate => Geranyl diphosphate. Dimethylallyl diphosphate + Isopentenyl diphosphate <=> Diphosphate + Geranyl diphosphate (R01658, EC 2.5.1.1). Catalysed by geranylgeranyl diphosphate synthase, type II: Bcoa_2861.
2) Geranyl diphosphate + Isopentenyl diphosphate => trans,trans-Farnesyl diphosphate. Geranyl diphosphate + Isopentenyl diphosphate <=> Diphosphate + trans,trans-Farnesyl diphosphate (R02003, EC 2.5.1.10). Catalysed by geranylgeranyl diphosphate synthase, type II: Bcoa_2861.
3) trans,trans-Farnesyl diphosphate + Isopentenyl diphosphate => Geranylgeranyl diphosphate. trans,trans-Farnesyl diphosphate + Isopentenyl diphosphate <=> Diphosphate + Geranylgeranyl diphosphate (R02061, EC 2.5.1.29). Catalysed by geranylgeranyl diphosphate synthase, type II: Bcoa_2861.

## Reaction sequence 3 (genes listed for only part of it)
1) Acetyl-CoA <=> Acetoacetyl-CoA. 2 Acetyl-CoA <=> CoA + Acetoacetyl-CoA (R00238, EC 2.3.1.9). Catalysed by acetyl-CoA C-acetyltransferase: Bcoa_1059, Bcoa_1420.
2) Acetoacetyl-CoA + Acetyl-CoA => (S)-3-Hydroxy-3-methylglutaryl-CoA. (S)-3-Hydroxy-3-methylglutaryl-CoA + CoA <=> Acetyl-CoA + H2O + Acetoacetyl-CoA (R01978, EC 2.3.3.10). Catalysed by hydroxymethylglutaryl-CoA synthase: Bcoa_1061.
3) (S)-3-Hydroxy-3-methylglutaryl-CoA => (R)-Mevalonate. Reaction R02082. No gene is listed for this step.
4) (R)-Mevalonate => (R)-5-Phosphomevalonate. ATP + (R)-Mevalonate <=> ADP + (R)-5-Phosphomevalonate (R02245, EC 2.7.1.36). Catalysed by mevalonate kinase: Bcoa_0983.
5) (R)-5-Phosphomevalonate => (R)-5-Diphosphomevalonate. ATP + (R)-5-Phosphomevalonate <=> ADP + (R)-5-Diphosphomevalonate (R03245, EC 2.7.4.2). Catalysed by phosphomevalonate kinase: Bcoa_0981.
6) (R)-5-Diphosphomevalonate => Isopentenyl diphosphate. ATP + (R)-5-Diphosphomevalonate <=> ADP + Orthophosphate + Isopentenyl diphosphate + CO2 (R01121, EC 4.1.1.33). Catalysed by diphosphomevalonate decarboxylase: Bcoa_0982.
7) Isopentenyl diphosphate <=> Dimethylallyl diphosphate. Reaction R01123 (Bcoa_1925), as in step 8 of reaction sequence 1.

## Further reactions
(S)-3-Hydroxy-3-methylglutaryl-CoA <=> (R)-Mevalonate. (R)-Mevalonate + CoA + 2 NAD+ <=> (S)-3-Hydroxy-3-methylglutaryl-CoA + 2 NADH + 2 H+ (R02081, EC 1.1.1.88). Catalysed by hydroxymethylglutaryl-CoA reductase: Bcoa_1063.
1-Hydroxy-2-methyl-2-butenyl 4-diphosphate => Dimethylallyl diphosphate. Dimethylallyl diphosphate + 2 Oxidized ferredoxin + H2O <=> 1-Hydroxy-2-methyl-2-butenyl 4-diphosphate + 2 Reduced ferredoxin + 2 H+ (R08210, EC 1.17.7.4). Catalysed by 4-hydroxy-3-methylbut-2-en-1-yl diphosphate reductase: Bcoa_2788.
trans,trans-Farnesyl diphosphate => di-trans,poly-cis-Undecaprenyl diphosphate. trans,trans-Farnesyl diphosphate + 8 Isopentenyl diphosphate <=> di-trans,poly-cis-Undecaprenyl diphosphate + 8 Diphosphate (R06447, EC 2.5.1.31). Catalysed by undecaprenyl diphosphate synthase: Bcoa_0024.
trans,trans-Farnesyl diphosphate => all-trans-Heptaprenyl diphosphate. trans,trans-Farnesyl diphosphate + 4 Isopentenyl diphosphate <=> all-trans-Heptaprenyl diphosphate + 4 Diphosphate (R09247, EC 2.5.1.30). Catalysed by heptaprenyl diphosphate synthase component 1: Bcoa_2956; heptaprenyl diphosphate synthase component 2: Bcoa_2958.

## Compounds on the reference map, across all species
Pyruvate; Acetyl-CoA; D-Glyceraldehyde 3-phosphate; Isopentenyl diphosphate; Dimethylallyl diphosphate; Acetoacetyl-CoA; Geranyl diphosphate; Geranylgeranyl diphosphate; (S)-3-Hydroxy-3-methylglutaryl-CoA; (R)-Mevalonate; trans,trans-Farnesyl diphosphate; (R)-5-Phosphomevalonate; (2E,6E)-Farnesol; (R)-5-Diphosphomevalonate; all-trans-Hexaprenyl diphosphate; cis-1,4-Polyisoprene; 2-trans,6-trans-Farnesal; all-trans-Nonaprenyl diphosphate; all-trans-Octaprenyl diphosphate; all-trans-Heptaprenyl diphosphate; Protein C-terminal S-farnesyl-L-cysteine; di-trans,poly-cis-Undecaprenyl diphosphate; Protein C-terminal S-farnesyl-L-cysteine methyl ester; Phytyl diphosphate; ditrans,polycis-Polyprenyl diphosphate; Polyprenol; 2-C-Methyl-D-erythritol 4-phosphate; 4-(Cytidine 5'-diphospho)-2-C-methyl-D-erythritol; 2-Phospho-4-(cytidine 5'-diphospho)-2-C-methyl-D-erythritol; 1-Deoxy-D-xylulose 5-phosphate; 2-C-Methyl-D-erythritol 2,4-cyclodiphosphate; 1-Hydroxy-2-methyl-2-butenyl 4-diphosphate; Isoprene; 2-cis,6-trans-Farnesyl diphosphate; all-trans-Decaprenyl diphosphate; trans,octacis-Decaprenyl diphosphate; Farnesylcysteine; 2-cis,6-cis-Farnesyl diphosphate; tritrans,heptacis-Undecaprenyl diphosphate; trans,polycis-Polyprenyl diphosphate; S-Farnesyl protein; trans,trans-Farnesyl phosphate; Isopentenyl phosphate; (R)-Mevalonate 3-phosphate; (R)-Mevalonate 3,5-bisphosphate; trans-Anhydromevalonate 5-phosphate

Name of this pathway: Terpenoid backbone biosynthesis - Heyndrickxia coagulans 36D1
KEGG pathway bag00900
Class: Metabolism > Metabolism of terpenoids and polyketides

Terpenoids, also known as isoprenoids, are a large class of natural products consisting of isoprene (C5) units. There are two biosynthetic pathways, the mevalonate pathway and the non-mevalonate pathway or the MEP/DOXP pathway, for the terpenoid building blocks: isopentenyl diphosphate (IPP) and dimethylallyl diphosphate (DMAPP). The action of prenyltransferases then generates higher-order building blocks: geranyl diphosphate (GPP), farsenyl diphosphate (FPP), and geranylgeranyl diphosphate (GGPP), which are the precursors of monoterpenoids (C10), sesquiterpenoids (C15), and diterpenoids (C20), respectively. Condensation of these building blocks gives rise to the precursors of sterols (C30) and carotenoids (C40). The MEP/DOXP pathway is absent in higher animals and fungi, but in green plants the MEP/DOXP and mevalonate pathways co-exist in separate cellular compartments. The MEP/DOXP pathway, operating in the plastids, is responsible for the formation of essential oil monoterpenes and linalyl acetate, some sesquiterpenes, diterpenes, and carotenoids and phytol. The mevalonate pathway, operating in the cytosol, gives rise to triterpenes, sterols, and most sesquiterpenes.

## Modules complete in this genome
C10-C20 isoprenoid biosynthesis, bacteria (M00364)
C5 isoprenoid biosynthesis, non-mevalonate pathway (M00096)

## Related pathways
Glycolysis / Gluconeogenesis; Ubiquinone and other terpenoid-quinone biosynthesis; Cysteine and methionine metabolism
